Amino sugar and nucleotide sugar metabolism - Pseudoalteromonas sp. Xi13
KEGG pathway pxsi00520
Organism: Pseudoalteromonas sp. Xi13 (Prokaryotes > Bacteria > other Gammaproteobacteria > Pseudoalteromonas)
The steps and any description are KEGG's general ones. This genome's genes are matched to them by orthology.
Only part of this genome's gene assignments is listed here.
Class: Metabolism > Glycan biosynthesis and metabolism

[UDP-MurNAc biosynthesis, Fru-6P => UDP-MurNAc (module M00995, complete in this genome)]
Step 1: D-Fructose 6-phosphate => D-Glucosamine 6-phosphate. L-Glutamine + D-Fructose 6-phosphate <=> L-Glutamate + D-Glucosamine 6-phosphate (R00768, EC 2.6.1.16). Catalysed by glutamine---fructose-6-phosphate transaminase (isomerizing): glmS (EJ103_16380).
Step 2: D-Glucosamine 6-phosphate <=> alpha-D-Glucosamine 1-phosphate. Reaction R02060.
Step 3: alpha-D-Glucosamine 1-phosphate => N-Acetyl-alpha-D-glucosamine 1-phosphate. Acetyl-CoA + alpha-D-Glucosamine 1-phosphate <=> CoA + N-Acetyl-alpha-D-glucosamine 1-phosphate (R05332, EC 2.3.1.157). Catalysed by bifunctional UDP-N-acetylglucosamine pyrophosphorylase / glucosamine-1-phosphate N-acetyltransferase: glmU (EJ103_16430).
Step 4: N-Acetyl-alpha-D-glucosamine 1-phosphate => UDP-N-acetyl-alpha-D-glucosamine. UTP + N-Acetyl-alpha-D-glucosamine 1-phosphate <=> Diphosphate + UDP-N-acetyl-alpha-D-glucosamine (R00416, EC 2.7.7.23). Catalysed by bifunctional UDP-N-acetylglucosamine pyrophosphorylase / glucosamine-1-phosphate N-acetyltransferase: glmU.
Step 5: UDP-N-acetyl-alpha-D-glucosamine => UDP-N-acetyl-3-(1-carboxyvinyl)-D-glucosamine. Phosphoenolpyruvate + UDP-N-acetyl-alpha-D-glucosamine <=> UDP-N-acetyl-3-(1-carboxyvinyl)-D-glucosamine + Orthophosphate (R00660, EC 2.5.1.7). Catalysed by UDP-N-acetylglucosamine 1-carboxyvinyltransferase: murA (EJ103_13930).
Step 6: UDP-N-acetyl-3-(1-carboxyvinyl)-D-glucosamine => UDP-N-acetylmuramate. Reaction R03191 or R03192.

[UDP-Glc biosynthesis, Glc => UDP-Glc (module M00549, complete in this genome)]
Step 1: alpha-D-Glucose => alpha-D-Glucose 6-phosphate. ATP + alpha-D-Glucose <=> ADP + alpha-D-Glucose 6-phosphate (R01786, EC 2.7.1.2). Catalysed by glucokinase: glk (EJ103_07230).
Step 2: alpha-D-Glucose 6-phosphate <=> D-Glucose 1-phosphate. Reaction R00959.
Step 3: D-Glucose 1-phosphate <=> UDP-glucose. UTP + D-Glucose 1-phosphate <=> Diphosphate + UDP-glucose (R00289, EC 2.7.7.9). Catalysed by UTP--glucose-1-phosphate uridylyltransferase: galU (EJ103_02290), galU (EJ103_06770), galU (EJ103_12345).

[Further reactions]
- alpha-D-Galactose 1-phosphate <=> UDP-alpha-D-galactose. UDP-glucose + alpha-D-Galactose 1-phosphate <=> D-Glucose 1-phosphate + UDP-alpha-D-galactose (R00955, EC 2.7.7.12). Catalysed by UDPglucose--hexose-1-phosphate uridylyltransferase: EJ103_09250.
- UDP-glucuronate <=> UDP-D-galacturonate (R01385, EC 5.1.3.6). Catalysed by UDP-glucuronate 4-epimerase: EJ103_06775.
- UDP-glucose <=> UDP-alpha-D-galactose (R00291, EC 5.1.3.2). Catalysed by UDP-glucose 4-epimerase: galE (EJ103_01160), galE (EJ103_02325), galE (EJ103_09240).
- N-Acetyl-D-glucosamine => N-Acetyl-D-glucosamine 6-phosphate. Protein N(pi)-phospho-L-histidine + N-Acetyl-D-glucosamine <=> Protein histidine + N-Acetyl-D-glucosamine 6-phosphate (R05199, EC 2.7.1.193). Catalysed by sugar PTS system EIIA component: EJ103_07090.
- N-Acetylmuramate => N-Acetylmuramic acid 6-phosphate. N-Acetylmuramate + Protein N(pi)-phospho-L-histidine <=> N-Acetylmuramic acid 6-phosphate + Protein histidine (R08559, EC 2.7.1.192). Catalysed by sugar PTS system EIIA component: EJ103_07090.
- D-Glucose 1-phosphate <=> ADP-glucose. ATP + D-Glucose 1-phosphate <=> Diphosphate + ADP-glucose (R00948, EC 2.7.7.27). Catalysed by glucose-1-phosphate adenylyltransferase: glgC (EJ103_17125).
- D-Glucose 1-phosphate => dTDP-glucose. dTTP + D-Glucose 1-phosphate <=> Diphosphate + dTDP-glucose (R02328, EC 2.7.7.24). Catalysed by glucose-1-phosphate thymidylyltransferase: rfbA (EJ103_02140).
- D-Fructose => D-Fructose 6-phosphate. ATP + D-Fructose <=> ADP + D-Fructose 6-phosphate (R00760, EC 2.7.1.4). Catalysed by fructokinase: EJ103_18120, EJ103_18540.
- D-Glucose => alpha-D-Glucose 6-phosphate. Protein N(pi)-phospho-L-histidine + D-Glucose <=> Protein histidine + alpha-D-Glucose 6-phosphate (R02738, EC 2.7.1.199). Catalysed by sugar PTS system EIIA component: EJ103_07090.

[Modules complete in this genome]
- UDP-Glc biosynthesis, Glc => UDP-Glc (M00549)
- UDP-Gal biosynthesis, Gal => UDP-Gal (M00554)
- UDP-GlcNAc biosynthesis, prokaryotes, Fru-6P => UDP-GlcNAc (M00909)
- UDP-MurNAc biosynthesis, Fru-6P => UDP-MurNAc (M00995)
- UDP-GlcA/GalA biosynthesis, UDP-Glc => UDP-GlcA => UDP-GalA (M00999)
